Pathway: Bacterial chemotaxis - Mesorhizobium sp. AaZ16
KEGG pathway meaa02030
Organism: Mesorhizobium sp. AaZ16 (Prokaryotes > Bacteria > Alphaproteobacteria > Mesorhizobium)
Projected from a reference pathway through KEGG orthologs, so not all of it need apply to this organism.
Class: Cellular Processes > Cell motility

## Interactions and regulation (reference wiring, genes placed by orthology)
fliN inhibits ACG873_18750 [cheY] by dephosphorylation.
ACG873_18750 [cheY] acts indirectly on the complex of fliN + ACG873_18855 [fliM] + ACG873_18845 [fliG].
The complex of fliN + ACG873_18855 [fliM] + ACG873_18845 [fliG] acts indirectly on the complex of motA + ACG873_18955 [motB].
D-Ribose activates ACG873_00620 [rbsB] group (ACG873_00620 [rbsB], ACG873_03675 [rbsB], ACG873_13435 [rbsB], ACG873_13635 [rbsB], ACG873_13675 [rbsB], ACG873_16310 [rbsB], ACG873_16330 [rbsB], ACG873_16405 [rbsB], ACG873_16945 [rbsB], ACG873_18145 [rbsB], ACG873_25755 [rbsB], ACG873_26670 [rbsB], ACG873_29760 [rbsB]).
Dipeptide activates ACG873_29420 [dppA].

## Genes
ACG873_00620: substrate-binding domain-containing protein [K10439]
ACG873_03675: sugar ABC transporter substrate-binding protein [K10439]
ACG873_13435: ABC transporter substrate-binding protein [K10439]
ACG873_13635: sugar ABC transporter substrate-binding protein [K10439]
ACG873_13675: sugar ABC transporter substrate-binding protein [K10439]
ACG873_16310: sugar ABC transporter substrate-binding protein [K10439]
ACG873_16330: substrate-binding domain-containing protein [K10439]
ACG873_16405: substrate-binding domain-containing protein [K10439]
ACG873_16945: sugar-binding protein [K10439]
ACG873_18145: sugar-binding protein [K10439]
ACG873_25755: substrate-binding domain-containing protein [K10439]
ACG873_26670: sugar ABC transporter substrate-binding protein [K10439]
ACG873_29760: substrate-binding domain-containing protein [K10439]
ACG873_29420: ABC transporter substrate-binding protein [K12368]
ACG873_18750: response regulator [K03413]
ACG873_18845: FliG C-terminal domain-containing protein [K02410]
ACG873_18855: FliM/FliN family flagellar motor switch protein [K02416]
fliN (ACG873_18850): (GenBank) flagellar motor switch protein FliN [K02417]
motA (ACG873_18860): (GenBank) flagellar motor stator protein MotA [K02556]
ACG873_18955: MotB family protein [K02557]
ACG873_13465: substrate-binding domain-containing protein [K02058]
